Organism: Homo sapiens
Category: Metabolic

Summary:
A triglyceride (TG, triacylglycerol, TAG, or triacylglyceride) is an ester derived from glycerol and three fatty acids. Triglycerides are the main constituents of body fat in humans and other animals, as well as vegetable fat. They are also present in the blood to enable the bidirectional transference of adipose fat and blood glucose from the liver, and are a major component of human skin oils. (Wikipedia) De novo biosynthesis of triglycerides is also known as the phosphatidic acid pathway, and it is mainly associated with the liver and adipose tissue. All membrane-localized enzymes are coloured dark green in the image. First, dihydroxyacetone phosphate (or glycerone phosphate) from glycolysis is used by the cytosolic enzyme glycerol-3-phosphate dehydrogenase [NAD(+)] to synthesize sn-glycerol 3-phosphate. Second, the mitochondrial outer membrane enzyme glycerol-3-phosphate acyltransferase esterifies an acyl-group to the sn-1 position of sn-glycerol 3-phosphate to form 1-acyl-sn-glycerol 3-phosphate (lysophosphatidic acid or LPA). The next three steps are localized to the endoplasmic reticulum membrane. The enzyme 1-acyl-sn-glycerol-3-phosphate acyltransferase converts LPA into phosphatidic acid (1,2-diacyl-sn-glycerol 3-phosphate) by esterifying an acyl-group to the sn-2 position of the glycerol backbone. Next, magnesium-dependent phosphatidate phosphatase catalyzes the conversion of phosphatidic acid into diacylglycerol. Last, the enzyme diacylglycerol O-acyltransferase synthesizes triacylglycerol from diacylglycerol and a fatty acyl-CoA.

Steps:
1. NADH + Dihydroxyacetone phosphate + Hydrogen Ion => NAD + Glycerol 3-phosphate; catalysed by Glycerol-3-phosphate dehydrogenase [NAD(+)], cytoplasmic (GPD1)
2. Tetracosanoyl-CoA + Glycerol 3-phosphate => Coenzyme A + LPA(24:0/0:0); catalysed by Glycerol-3-phosphate acyltransferase 1, mitochondrial (GPAM)
3. Clupanodonoyl-CoA + LPA(24:0/0:0) => Coenzyme A + PA(24:0/22:5(7Z,10Z,13Z,16Z,19Z)); catalysed by 1-acyl-sn-glycerol-3-phosphate acyltransferase alpha (AGPAT1)
4. Water + PA(24:0/22:5(7Z,10Z,13Z,16Z,19Z)) => Phosphate + DG(24:0/22:5(7Z,10Z,13Z,16Z,19Z)/0:0); catalysed by Phosphatidate phosphatase LPIN1 (LPIN1)
5. DG(24:0/22:5(7Z,10Z,13Z,16Z,19Z)/0:0) + Adrenoyl-CoA => Coenzyme A + TG(24:0/22:5(7Z,10Z,13Z,16Z,19Z)/22:4(7Z,10Z,13Z,16Z)); catalysed by Diacylglycerol O-acyltransferase 1 (DGAT1)

Linked pathways:
Glycolysis via Dihydroxyacetone phosphate

Proteins:
Glycerol-3-phosphate acyltransferase 1, mitochondrial (GPAM, Q9HCL2); Glycerol-3-phosphate dehydrogenase [NAD(+)], cytoplasmic (GPD1, P21695); 1-acyl-sn-glycerol-3-phosphate acyltransferase alpha (AGPAT1, Q99943); Diacylglycerol O-acyltransferase 1 (DGAT1, O75907); Phosphatidate phosphatase LPIN1 (LPIN1, Q14693)

Metabolites:
Adrenoyl-CoA; Clupanodonoyl-CoA; Coenzyme A; DG(24:0/22:5(7Z,10Z,13Z,16Z,19Z)/0:0); Dihydroxyacetone phosphate; Glycerol 3-phosphate; Hydrogen Ion; LPA(24:0/0:0); NAD; NADH; PA(24:0/22:5(7Z,10Z,13Z,16Z,19Z)); Phosphate; TG(24:0/22:5(7Z,10Z,13Z,16Z,19Z)/22:4(7Z,10Z,13Z,16Z)); Tetracosanoyl-CoA; Water

References:
PMID 18238778, PMID 21873652, PMID 16214399, PMID 8944226, PMID 24549054, PMID 7772607, PMID 14702039, PMID 17974005

Pathway: De Novo Triacylglycerol Biosynthesis TG(24:0/22:5(7Z,10Z,13Z,16Z,19Z)/22:4(7Z,10Z,13Z,16Z)) (SMP0020610, PW021485)